One subsystem of Thalassiosira pseudonana CCMP 1335, acclimated to 200 umol photons m-2 s-1 (jzavorskas/GCB_Diatom), a genome-scale metabolic model of Thalassiosira pseudonana: 2 reactions.

Boundary reactions, extracellular, leaves the system: Photon energy loss (heat/fluorescence).
Boundary reactions, cytosol, leaves the system: Biomass: Exopolysaccharides.

Subsystem: Modeling: Demand reaction